One subsystem of v4.1.2 (JBiaggi/GECKO), a genome-scale metabolic model of Yarrowia lipolytica: 496 reactions and 200 genes (part 5 of 5).

- 1.97438e-05 prot_Q6C3J7 [cytoplasm] + 2 hydrogen peroxide [peroxisome] → 2 H2O [peroxisome] + oxygen [peroxisome]. catalase (EC 1.11.1.6), encoded by YALI0E34265g. PMID 9931255.
- 1.95729e-05 prot_Q6C3H7 [cytoplasm] + 2 hydrogen peroxide [peroxisome] → 2 H2O [peroxisome] + oxygen [peroxisome]. catalase (EC 1.11.1.6), encoded by YALI0E34749g. PMID 9931255.
- 1.82422e-05 prot_Q6BZT7 [cytoplasm] + 2 hydrogen peroxide [peroxisome] → 2 H2O [peroxisome] + oxygen [peroxisome]. catalase (EC 1.11.1.6), encoded by YALI0F30987g. PMID 9931255.
- 0.0550659 prot_Q6C7U9 + hydrogen sulfide + O-acetyl-L-serine → acetate + H+ + L-cysteine in the cytoplasm. cysteine synthase (EC 2.5.1.47, 2.5.1.49), encoded by YALI0D25168g. PMID 21623372, 7765825. Reaction included due to orthology and bidirectional BLAST with S. cerevisiae gene, added by getModelFromHomology
- 42.037 prot_Q6C297 + formaldehyde + glutathione + NAD → H+ + NADH + S-formylglutathione in the cytoplasm. formaldehyde dehydrogenase (EC 1.1.1.-, 1.1.1.1, 1.1.1.284), encoded by YALI0F09603g. Reaction included due to orthology and bidirectional BLAST with S. cerevisiae gene, added by getModelFromHomology
- 0.26384 prot_F2Z672 + ATP + D-fructose → ADP + D-fructose 6-phosphate + H+ in the cytoplasm. hexokinase (D-fructose:ATP) (EC 2.7.1.1), encoded by YALI0B22308g. Reaction included due to bidirectional BLAST with S. cerevisiae gene, added by getModelFromHomology
- 9.84265 prot_F2Z672 + ATP + D-glucose → ADP + D-glucose 6-phosphate + H+ in the cytoplasm. hexokinase (D-glucose:ATP) (EC 2.7.1.1, 2.7.1.2), encoded by YALI0B22308g. PMID 6394965. Reaction included due to bidirectional BLAST with S. cerevisiae gene, added by getModelFromHomology
- 8.73004 prot_Q6C5S9 + ATP + D-glucose → ADP + D-glucose 6-phosphate + H+ in the cytoplasm. hexokinase (D-glucose:ATP) (EC 2.7.1.1, 2.7.1.2), encoded by YALI0E15488g. PMID 6394965. Reaction included due to bidirectional BLAST with S. cerevisiae gene, added by getModelFromHomology
- 0.26384 prot_F2Z672 + ATP + D-mannose → ADP + D-mannose 6-phosphate + H+ in the cytoplasm. hexokinase (D-mannose:ATP) (EC 2.7.1.1), encoded by YALI0B22308g. Reaction included due to bidirectional BLAST with S. cerevisiae gene, added by getModelFromHomology
- 0.0505065 prot_Q6C2Y4 [cytoplasm] + isocitrate [peroxisome] + NADP(+) [peroxisome] → 2-oxoglutarate [peroxisome] + CO2 [peroxisome] + NADPH [peroxisome]. isocitrate dehydrogenase (NADP+), peroxisomal (EC 1.1.1.42), encoded by YALI0F04095g. PMID 9175438. Reaction included due to orthology and bidirectional BLAST with S. cerevisiae gene, added by getModelFromHomology
- 0.0249413 prot_Q6CFZ7 [cytoplasm] + 2-oxoglutarate [peroxisome] + L-aspartate [peroxisome] → L-glutamate [peroxisome] + oxaloacetate [peroxisome]. aspartate transaminase (EC 2.6.1.1), encoded by YALI0B02178g. PMID 9288922. Reaction included due to bidirectional BLAST with S. cerevisiae gene, added by getModelFromHomology
- 0.0197297 prot_Q6CFZ7 [cytoplasm] + L-glutamate [peroxisome] + oxaloacetate [peroxisome] → 2-oxoglutarate [peroxisome] + L-aspartate [peroxisome]. aspartate transaminase (reversible) (EC 2.6.1.1), encoded by YALI0B02178g. PMID 9288922. Reaction included due to bidirectional BLAST with S. cerevisiae gene, added by getModelFromHomology
- 0.0247474 prot_Q6BZZ9 [cytoplasm] + 2-oxoglutarate [peroxisome] + L-aspartate [peroxisome] → L-glutamate [peroxisome] + oxaloacetate [peroxisome]. aspartate transaminase (EC 2.6.1.1), encoded by YALI0F29337g. PMID 9288922. Reaction included due to bidirectional BLAST with S. cerevisiae gene, added by getModelFromHomology
- 0.0195763 prot_Q6BZZ9 [cytoplasm] + L-glutamate [peroxisome] + oxaloacetate [peroxisome] → 2-oxoglutarate [peroxisome] + L-aspartate [peroxisome]. aspartate transaminase (reversible) (EC 2.6.1.1), encoded by YALI0F29337g. PMID 9288922. Reaction included due to bidirectional BLAST with S. cerevisiae gene, added by getModelFromHomology
- 0.0410524 prot_Q6CFZ7 [cytoplasm] + 2-oxoglutarate [peroxisome] + erythro-4-hydroxy-L-glutamic acid [peroxisome] → 4-hydroxy-2-oxoglutarate [peroxisome] + L-glutamate [peroxisome]. L-erythro-4-hydroxyglutamate:2-oxoglutarate aminotransferase (EC 2.6.1.1), encoded by YALI0B02178g. Reaction included due to bidirectional BLAST with S. cerevisiae gene, added by getModelFromHomology
- 0.0197297 prot_Q6CFZ7 [cytoplasm] + 3-(4-hydroxyphenyl)pyruvate [peroxisome] + L-glutamate [peroxisome] → 2-oxoglutarate [peroxisome] + L-tyrosine [peroxisome]. tyrosine transaminase (EC 2.6.1.1), encoded by YALI0B02178g. Reaction included due to bidirectional BLAST with S. cerevisiae gene, added by getModelFromHomology
- 0.0407333 prot_Q6BZZ9 [cytoplasm] + 2-oxoglutarate [peroxisome] + erythro-4-hydroxy-L-glutamic acid [peroxisome] → 4-hydroxy-2-oxoglutarate [peroxisome] + L-glutamate [peroxisome]. L-erythro-4-hydroxyglutamate:2-oxoglutarate aminotransferase (EC 2.6.1.1), encoded by YALI0F29337g. Reaction included due to bidirectional BLAST with S. cerevisiae gene, added by getModelFromHomology
- 0.0195763 prot_Q6BZZ9 [cytoplasm] + 3-(4-hydroxyphenyl)pyruvate [peroxisome] + L-glutamate [peroxisome] → 2-oxoglutarate [peroxisome] + L-tyrosine [peroxisome]. tyrosine transaminase (EC 2.6.1.1), encoded by YALI0F29337g. Reaction included due to bidirectional BLAST with S. cerevisiae gene, added by getModelFromHomology
- 8.19513e-05 prot_Q6C8V3 [cytoplasm] + H+ [peroxisome] + NADH [peroxisome] + oxaloacetate [peroxisome] → (S)-malate [peroxisome] + NAD [peroxisome]. malate dehydrogenase, peroxisomal (reversible) (EC 1.1.1.37), encoded by YALI0D16753g. PMID 9175438. Reaction included due to bidirectional BLAST with S. cerevisiae gene, added by getModelFromHomology
- 0.00873381 prot_Q6C8V3 [cytoplasm] + (S)-malate [peroxisome] + NAD [peroxisome] → H+ [peroxisome] + NADH [peroxisome] + oxaloacetate [peroxisome]. malate dehydrogenase, peroxisomal (EC 1.1.1.37), encoded by YALI0D16753g. PMID 9175438. Reaction included due to bidirectional BLAST with S. cerevisiae gene, added by getModelFromHomology
- 7.91575e-05 prot_Q6C5X9 [cytoplasm] + H+ [peroxisome] + NADH [peroxisome] + oxaloacetate [peroxisome] → (S)-malate [peroxisome] + NAD [peroxisome]. malate dehydrogenase, peroxisomal (reversible) (EC 1.1.1.37), encoded by YALI0E14190g. PMID 9175438. Reaction included due to bidirectional BLAST with S. cerevisiae gene, added by getModelFromHomology
- 0.00843607 prot_Q6C5X9 [cytoplasm] + (S)-malate [peroxisome] + NAD [peroxisome] → H+ [peroxisome] + NADH [peroxisome] + oxaloacetate [peroxisome]. malate dehydrogenase, peroxisomal (EC 1.1.1.37), encoded by YALI0E14190g. PMID 9175438. Reaction included due to bidirectional BLAST with S. cerevisiae gene, added by getModelFromHomology
- 0.250917 prot_Q6CG81 + L-allothreonine → acetaldehyde + L-glycine in the cytoplasm. L-allo-threonine aldolase (EC 4.1.2.48), encoded by YALI0A21417g. PMID 9151955. Reaction included due to orthology and bidirectional BLAST with S. cerevisiae gene, added by getModelFromHomology
- 0.00216493 prot_Q6CEN0 + 1-pyrroline-3-hydroxy-5-carboxylic acid + 2 H+ + NADPH → L-proline + NADP(+) in the cytoplasm. L-hydroxyproline reductase (NADP) (EC 1.5.1.2), encoded by YALI0B14399g. Reaction included due to orthology with S. cerevisiae gene, added by getModelFromHomology
- 0.919921 prot_Q6C6D8 + L-threonine → 2-oxobutanoate + ammonium in the cytoplasm. L-threonine deaminase (EC 4.3.1.17, 4.3.1.19), encoded by YALI0E10307g. PMID 1628804. Reaction included due to bidirectional BLAST with S. cerevisiae gene, added by getModelFromHomology
- 0.0562427 prot_Q6CAI4 [cytoplasm] + L-threonine [mitochondrion] → 2-oxobutanoate [mitochondrion] + ammonium [mitochondrion]. L-threonine deaminase (EC 4.3.1.19), encoded by YALI0D02497g. PMID 3289762. Reaction included due to orthology and bidirectional BLAST with S. cerevisiae gene, added by getModelFromHomology
- 0.169605 prot_Q6CDI5 [cytoplasm] + 2-oxobutanoate [mitochondrion] + H+ [mitochondrion] + pyruvate [mitochondrion] → (S)-2-acetyl-2-hydroxybutanoate [mitochondrion] + CO2 [mitochondrion]. 2-aceto-2-hydroxybutanoate synthase (EC 2.2.1.6), encoded by YALI0C00253g. PMID 8972574. Reaction included due to orthology and bidirectional BLAST with S. cerevisiae gene, added by getModelFromHomology, manual curated grRules
- 0.156662 prot_Q6CAF8 [cytoplasm] + (S)-2-acetyl-2-hydroxybutanoate [mitochondrion] + H+ [mitochondrion] + NADPH [mitochondrion] → (2R,3R)-2,3-dihydroxy-3-methylpentanoate [mitochondrion] + NADP(+) [mitochondrion]. ketol-acid reductoisomerase (2-aceto-2-hydroxybutanoate) (EC 1.1.1.86), encoded by YALI0D03135g. PMID 3027658. Reaction included due to orthology and bidirectional BLAST with S. cerevisiae gene, added by getModelFromHomology
- 0.224285 prot_Q6CAY2 [cytoplasm] + (2R,3R)-2,3-dihydroxy-3-methylpentanoate [mitochondrion] → (S)-3-methyl-2-oxopentanoate [mitochondrion] + H2O [mitochondrion]. dihydroxy-acid dehydratase (2,3-dihydroxy-3-methylpentanoate) (EC 4.2.1.9), encoded by YALI0C23408g. PMID 14576278. Reaction included due to orthology and bidirectional BLAST with S. cerevisiae gene, added by getModelFromHomology
- 0.0731221 prot_Q6CCG2 [cytoplasm] + 0.169605 prot_Q6CDI5 [cytoplasm] + 2-oxobutanoate [mitochondrion] + H+ [mitochondrion] + pyruvate [mitochondrion] → (S)-2-acetyl-2-hydroxybutanoate [mitochondrion] + CO2 [mitochondrion]. 2-aceto-2-hydroxybutanoate synthase (EC 2.2.1.6), encoded by YALI0C09636g and YALI0C00253g. PMID 8972574. Reaction included due to orthology and bidirectional BLAST with S. cerevisiae gene, added by getModelFromHomology, manual curated grRules
- 0.782979 prot_Q6C2X2 + (S)-2,3-epoxysqualene → lanosterol in the cytoplasm. lanosterol synthase (EC 5.4.99.7), encoded by YALI0F04378g. Reaction included due to bidirectional BLAST with S. cerevisiae gene, added by getModelFromHomology
- 2.18347 prot_F2Z6C9 + 1.61291 prot_Q6CFP4 + 2 H+ + lanosterol + 3 NADPH + 3 oxygen → 4,4-dimethyl-5alpha-cholesta-8,14,24-trien-3beta-ol + formate + 4 H2O + 3 NADP(+) in the cytoplasm. cytochrome P450 lanosterol 14-alpha-demethylase (NADP) (EC 1.14.13.70, 1.6.2.4), encoded by YALI0B05126g and YALI0D04422g. PMID 10622712. Reaction included due to bidirectional BLAST with S. cerevisiae gene, added by getModelFromHomology
- 0.808975 prot_Q6CDK2 + 4,4-dimethyl-5alpha-cholesta-8,14,24-trien-3beta-ol + H+ + NADPH → 14-demethyllanosterol + NADP(+) in the cytoplasm. C-14 sterol reductase (EC 1.3.1.70), encoded by YALI0B23298g. Reaction included due to orthology and bidirectional BLAST with S. cerevisiae gene, added by getModelFromHomology
- 0.968989 prot_Q6C231 + 14-demethyllanosterol + 3 H+ + 3 NADPH + 3 oxygen → 4beta-methylzymosterol-4alpha-carboxylic acid + 4 H2O + 3 NADP(+) in the cytoplasm. C-4 sterol methyl oxidase (4,4-dimethylzymosterol) (EC 1.14.13.72), encoded by YALI0F11297g. Reaction included due to bidirectional BLAST with S. cerevisiae gene, added by getModelFromHomology
- 9.84722 prot_Q6CB38 + 4beta-methylzymosterol-4alpha-carboxylic acid + NAD → 3-dehydro-4-methylzymosterol + CO2 + H+ + NADH in the cytoplasm. C-3 sterol dehydrogenase (4-methylzymosterol) (EC 1.1.1.170), encoded by YALI0C22165g. Reaction included due to orthology and bidirectional BLAST with S. cerevisiae gene, added by getModelFromHomology
- 8.96389 prot_Q6CE88 + 3-dehydro-4-methylzymosterol + H+ + NADPH → 4alpha-methylzymosterol + NADP(+) in the cytoplasm. C-3 sterol keto reductase (4-methylzymosterol) (EC 1.1.1.270), encoded by YALI0B17644g. Reaction included due to orthology and bidirectional BLAST with S. cerevisiae gene, added by getModelFromHomology
- 0.968989 prot_Q6C231 + 4alpha-methylzymosterol + H+ + NADPH + oxygen → H2O + NADP(+) + zymosterol intermediate 1a in the cytoplasm. C-4 methyl sterol oxidase (EC 1.14.13.72), encoded by YALI0F11297g. Reaction included due to bidirectional BLAST with S. cerevisiae gene, added by getModelFromHomology
- 0.968989 prot_Q6C231 + H+ + NADPH + oxygen + zymosterol intermediate 1a → 2 H2O + NADP(+) + zymosterol intermediate 1b in the cytoplasm. C-4 methyl sterol oxidase (EC 1.14.13.72), encoded by YALI0F11297g. Reaction included due to bidirectional BLAST with S. cerevisiae gene, added by getModelFromHomology
- 0.968989 prot_Q6C231 + H+ + NADPH + oxygen + zymosterol intermediate 1b → H2O + NADP(+) + zymosterol intermediate 1c in the cytoplasm. C-4 methyl sterol oxidase (EC 1.14.13.72), encoded by YALI0F11297g. PMID 22194828. Reaction included due to bidirectional BLAST with S. cerevisiae gene, added by getModelFromHomology
- 0.00228644 prot_Q6C2B5 + ATP + dADP → ADP + dATP in the cytoplasm. nucleoside diphosphate kinase (EC 2.7.4.6), encoded by YALI0F09229g. Reaction included due to orthology with S. cerevisiae gene, added by getModelFromHomology
- 0.00228644 prot_Q6C2B5 + ATP + dCDP → ADP + dCTP in the cytoplasm. nucleoside diphosphate kinase (EC 2.7.4.6), encoded by YALI0F09229g. Reaction included due to orthology with S. cerevisiae gene, added by getModelFromHomology
- 0.00228644 prot_Q6C2B5 + ATP + dGDP → ADP + dGTP in the cytoplasm. nucleoside diphosphate kinase (EC 2.7.4.6), encoded by YALI0F09229g. Reaction included due to orthology with S. cerevisiae gene, added by getModelFromHomology
- 0.358438 prot_Q6C2B5 + ATP + dTDP → ADP + dTTP in the cytoplasm. nucleoside diphosphate kinase (EC 2.7.4.6), encoded by YALI0F09229g. Reaction included due to orthology with S. cerevisiae gene, added by getModelFromHomology
- 0.00228644 prot_Q6C2B5 + ATP + GDP → ADP + GTP in the cytoplasm. nucleoside diphosphate kinase (EC 2.7.4.6), encoded by YALI0F09229g. Reaction included due to orthology with S. cerevisiae gene, added by getModelFromHomology
- 0.00228644 prot_Q6C2B5 + ATP + IDP → ADP + ITP in the cytoplasm. nucleoside diphosphate kinase (EC 2.7.4.6), encoded by YALI0F09229g. Reaction included due to orthology with S. cerevisiae gene, added by getModelFromHomology
- 0.00228644 prot_Q6C2B5 + ATP + UDP → ADP + UTP in the cytoplasm. nucleoside-diphosphate kinase (ATP:UDP) (EC 2.7.4.6), encoded by YALI0F09229g. Reaction included due to orthology with S. cerevisiae gene, added by getModelFromHomology
- 0.452728 prot_Q6CF75 [cytoplasm] + FAD [mitochondrion] + L-proline [mitochondrion] → 1-pyrroline-5-carboxylate [mitochondrion] + FADH2 [mitochondrion]. proline oxidase (NAD) (EC 1.5.5.2), encoded by YALI0B09625g. Reaction included due to orthology with S. cerevisiae gene, added by getModelFromHomology
- 0.00216493 prot_Q6CEN0 + 1-pyrroline-5-carboxylate + 2 H+ + NADPH → L-proline + NADP(+) in the cytoplasm. pyrroline-5-carboxylate reductase (EC 1.5.1.2), encoded by YALI0B14399g. Reaction included due to orthology with S. cerevisiae gene, added by getModelFromHomology
- 0.0248965 prot_Q6C0Y7 [cytoplasm] + 0.0205721 prot_Q6C4G4 [cytoplasm] + 0.0261443 prot_Q6C812 [cytoplasm] + 0.0303406 prot_Q6C8C6 [cytoplasm] + 0.0250149 prot_Q6CF67 [cytoplasm] + CoA [mitochondrion] + NAD [mitochondrion] + pyruvate [mitochondrion] → acetyl-CoA [mitochondrion] + CO2 [mitochondrion] + NADH [mitochondrion]. pyruvate dehydrogenase (EC 1.2.4.1, 1.8.1.4, 2.3.1.12), encoded by YALI0E27005g and YALI0F20702g and YALI0D20768g and YALI0B09845g and YALI0D23683g. PMID 8433986. Reaction included due to orthology and bidirectional BLAST with S. cerevisiae gene, added by getModelFromHomology, manual curated grRules
- 194.543 prot_Q6C5R8 [cytoplasm] + H+ [endoplasmic reticulum] + NADH [endoplasmic reticulum] + oxygen [endoplasmic reticulum] + squalene [endoplasmic reticulum] → (S)-2,3-epoxysqualene [endoplasmic reticulum] + H2O [endoplasmic reticulum] + NAD [endoplasmic reticulum]. squalene epoxidase (NAD) (EC 1.14.14.17), encoded by YALI0E15730g. PMID 10622712. Reaction included due to orthology and bidirectional BLAST with S. cerevisiae gene, added by getModelFromHomology
- 31.5318 prot_Q6C5R8 [cytoplasm] + H+ [endoplasmic reticulum] + NADPH [endoplasmic reticulum] + oxygen [endoplasmic reticulum] + squalene [endoplasmic reticulum] → (S)-2,3-epoxysqualene [endoplasmic reticulum] + H2O [endoplasmic reticulum] + NADP(+) [endoplasmic reticulum]. squalene epoxidase (NADP) (EC 1.14.14.17), encoded by YALI0E15730g. PMID 10622712. Reaction included due to orthology and bidirectional BLAST with S. cerevisiae gene, added by getModelFromHomology
- 0.728985 prot_Q6CFD2 + ATP + H+ + sulphate → 5'-adenylyl sulfate + diphosphate in the cytoplasm. sulfate adenylyltransferase (EC 2.7.7.4), encoded by YALI0B08184g. PMID 197388. Reaction included due to orthology and bidirectional BLAST with S. cerevisiae gene, added by getModelFromHomology
- 0.0135923 prot_Q6C340 [cytoplasm] + 0.00588184 prot_Q6C7J7 [cytoplasm] + 0.0164022 prot_Q6C8C6 [cytoplasm] + 0.0335583 prot_Q6CHE0 [cytoplasm] + 5,10-methenyl-THF [mitochondrion] + H2O [mitochondrion] → 5-formyltetrahydrofolic acid [mitochondrion] + H+ [mitochondrion]. tetrahydrofolate aminomethyltransferase (EC 1.4.4.2, 1.8.1.4, 2.1.2.10), encoded by YALI0E00242g and YALI0F02849g and YALI0D20768g and YALI0A09856g. Reaction included due to orthology and bidirectional BLAST with S. cerevisiae gene, added by getModelFromHomology, manual curated grRules
- 0.250917 prot_Q6CG81 + L-threonine → acetaldehyde + L-glycine in the cytoplasm. threonine aldolase (EC 4.1.2.48), encoded by YALI0A21417g. PMID 9151955. Reaction included due to orthology and bidirectional BLAST with S. cerevisiae gene, added by getModelFromHomology
- 0.0682009 prot_Q6CBC8 [cytoplasm] + H+ [mitochondrion] + NADPH [mitochondrion] + acetoacetyl-ACP [mitochondrion] → NADP(+) [mitochondrion] + 3-hydroxybutanoyl-ACP [mitochondrion]. 3-oxoacyl-ACP reductase (3-hydroxybutanoyl-ACP) (EC 1.1.1.100), encoded by YALI0C19965g. PMID 9388293. Reaction included due to orthology with S. cerevisiae gene, added by getModelFromHomology
- 0.0621702 prot_Q6CA49 [cytoplasm] + H+ [mitochondrion] + NADPH [mitochondrion] + acetoacetyl-ACP [mitochondrion] → NADP(+) [mitochondrion] + 3-hydroxybutanoyl-ACP [mitochondrion]. 3-oxoacyl-ACP reductase (3-hydroxybutanoyl-ACP) (EC 1.1.1.100), encoded by YALI0D05929g. PMID 9388293. Reaction included due to orthology with S. cerevisiae gene, added by getModelFromHomology
- 0.0639551 prot_Q6BZY3 [cytoplasm] + H+ [mitochondrion] + NADPH [mitochondrion] + acetoacetyl-ACP [mitochondrion] → NADP(+) [mitochondrion] + 3-hydroxybutanoyl-ACP [mitochondrion]. 3-oxoacyl-ACP reductase (3-hydroxybutanoyl-ACP) (EC 1.1.1.100), encoded by YALI0F29975g. PMID 9388293. Reaction included due to orthology with S. cerevisiae gene, added by getModelFromHomology
- 0.0682009 prot_Q6CBC8 [cytoplasm] + H+ [mitochondrion] + NADPH [mitochondrion] + 3-oxo-hexanoyl-ACP [mitochondrion] → NADP(+) [mitochondrion] + 3-hydroxyhexanoyl-ACP [mitochondrion]. 3-oxoacyl-ACP reductase (3-hydroxyhexanoyl-ACP) (EC 1.1.1.100), encoded by YALI0C19965g. PMID 9388293. Reaction included due to orthology with S. cerevisiae gene, added by getModelFromHomology
- 0.0621702 prot_Q6CA49 [cytoplasm] + H+ [mitochondrion] + NADPH [mitochondrion] + 3-oxo-hexanoyl-ACP [mitochondrion] → NADP(+) [mitochondrion] + 3-hydroxyhexanoyl-ACP [mitochondrion]. 3-oxoacyl-ACP reductase (3-hydroxyhexanoyl-ACP) (EC 1.1.1.100), encoded by YALI0D05929g. PMID 9388293. Reaction included due to orthology with S. cerevisiae gene, added by getModelFromHomology
- 0.0639551 prot_Q6BZY3 [cytoplasm] + H+ [mitochondrion] + NADPH [mitochondrion] + 3-oxo-hexanoyl-ACP [mitochondrion] → NADP(+) [mitochondrion] + 3-hydroxyhexanoyl-ACP [mitochondrion]. 3-oxoacyl-ACP reductase (3-hydroxyhexanoyl-ACP) (EC 1.1.1.100), encoded by YALI0F29975g. PMID 9388293. Reaction included due to orthology with S. cerevisiae gene, added by getModelFromHomology
- 0.0682009 prot_Q6CBC8 [cytoplasm] + H+ [mitochondrion] + NADPH [mitochondrion] + 3-oxo-octanoyl-ACP [mitochondrion] → NADP(+) [mitochondrion] + 3-hydroxyoctanoyl-ACP [mitochondrion]. 3-oxoacyl-ACP reductase (3-hydroxyoctanoyl-ACP) (EC 1.1.1.100), encoded by YALI0C19965g. PMID 9388293. Reaction included due to orthology with S. cerevisiae gene, added by getModelFromHomology
- 0.0621702 prot_Q6CA49 [cytoplasm] + H+ [mitochondrion] + NADPH [mitochondrion] + 3-oxo-octanoyl-ACP [mitochondrion] → NADP(+) [mitochondrion] + 3-hydroxyoctanoyl-ACP [mitochondrion]. 3-oxoacyl-ACP reductase (3-hydroxyoctanoyl-ACP) (EC 1.1.1.100), encoded by YALI0D05929g. PMID 9388293. Reaction included due to orthology with S. cerevisiae gene, added by getModelFromHomology
- 0.0639551 prot_Q6BZY3 [cytoplasm] + H+ [mitochondrion] + NADPH [mitochondrion] + 3-oxo-octanoyl-ACP [mitochondrion] → NADP(+) [mitochondrion] + 3-hydroxyoctanoyl-ACP [mitochondrion]. 3-oxoacyl-ACP reductase (3-hydroxyoctanoyl-ACP) (EC 1.1.1.100), encoded by YALI0F29975g. PMID 9388293. Reaction included due to orthology with S. cerevisiae gene, added by getModelFromHomology
- 0.808164 prot_Q05493 [cytoplasm] + CoA [peroxisome] + acetoacetyl-CoA [peroxisome] → 2 acetyl-CoA [peroxisome]. acetyl-CoA C-acyltransferase (acetyl-CoA) (EC 2.3.1.16), encoded by YALI0E18568g. PMID 12697341. Reaction included due to orthology and bidirectional BLAST with S. cerevisiae gene, added by getModelFromHomology
- 0.808164 prot_Q05493 [cytoplasm] + CoA [peroxisome] + 3-oxohexanoyl-CoA [peroxisome] → acetyl-CoA [peroxisome] + butanoyl-CoA [peroxisome]. acetyl-CoA C-acyltransferase (butanoyl-CoA) (EC 2.3.1.16), encoded by YALI0E18568g. PMID 12697341. Reaction included due to orthology and bidirectional BLAST with S. cerevisiae gene, added by getModelFromHomology
- 0.808164 prot_Q05493 [cytoplasm] + CoA [peroxisome] + 3-oxooctanoyl-CoA [peroxisome] → acetyl-CoA [peroxisome] + hexanoyl-CoA [peroxisome]. acetyl-CoA C-acyltransferase (hexanoyl-CoA) (EC 2.3.1.16), encoded by YALI0E18568g. PMID 12697341. Reaction included due to orthology and bidirectional BLAST with S. cerevisiae gene, added by getModelFromHomology
- 0.808164 prot_Q05493 [cytoplasm] + CoA [peroxisome] + 3-oxoicosanoyl-CoA [peroxisome] → acetyl-CoA [peroxisome] + stearoyl-CoA [peroxisome]. acetyl-CoA C-acyltransferase (stearoyl-CoA) (EC 2.3.1.16), encoded by YALI0E18568g. PMID 12697341. Reaction included due to orthology and bidirectional BLAST with S. cerevisiae gene, added by getModelFromHomology
- 0.808164 prot_Q05493 [cytoplasm] + CoA [peroxisome] + 3-oxodocosanoyl-CoA [peroxisome] → acetyl-CoA [peroxisome] + icosanoyl-CoA [peroxisome]. acetyl-CoA C-acyltransferase (icosanoyl-CoA) (EC 2.3.1.16), encoded by YALI0E18568g. PMID 12697341. Reaction included due to orthology and bidirectional BLAST with S. cerevisiae gene, added by getModelFromHomology
- 0.808164 prot_Q05493 [cytoplasm] + CoA [peroxisome] + 3-oxotetracosanoyl-CoA [peroxisome] → acetyl-CoA [peroxisome] + docosanoyl-CoA [peroxisome]. acetyl-CoA C-acyltransferase (docosanoyl-CoA) (EC 2.3.1.16), encoded by YALI0E18568g. PMID 12697341. Reaction included due to orthology and bidirectional BLAST with S. cerevisiae gene, added by getModelFromHomology
- 0.808164 prot_Q05493 [cytoplasm] + CoA [peroxisome] + 3-oxo-cis-hexadec-9-enoyl-CoA [peroxisome] → acetyl-CoA [peroxisome] + cis-tetradec-7-enoyl-CoA [peroxisome]. acetyl-CoA C-acyltransferase (cis-tetradec-7-enoyl-CoA) (EC 2.3.1.16), encoded by YALI0E18568g. PMID 12697341. Reaction included due to orthology and bidirectional BLAST with S. cerevisiae gene, added by getModelFromHomology
- 0.808164 prot_Q05493 [cytoplasm] + CoA [peroxisome] + 3-oxo-cis-tetradec-7-enoyl-CoA [peroxisome] → acetyl-CoA [peroxisome] + cis-dodec-5-enoyl-CoA [peroxisome]. acetyl-CoA C-acyltransferase (cis-dodec-5-enoyl-CoA) (EC 2.3.1.16), encoded by YALI0E18568g. PMID 12697341. Reaction included due to orthology and bidirectional BLAST with S. cerevisiae gene, added by getModelFromHomology
- 0.808164 prot_Q05493 [cytoplasm] + CoA [peroxisome] + 3-oxo-cis-dodec-5-enoyl-CoA [peroxisome] → acetyl-CoA [peroxisome] + cis-dec-3-enoyl-CoA [peroxisome]. acetyl-CoA C-acyltransferase (cis-dec-3-enoyl-CoA) (EC 2.3.1.16), encoded by YALI0E18568g. PMID 12697341. Reaction included due to orthology and bidirectional BLAST with S. cerevisiae gene, added by getModelFromHomology
- 0.808164 prot_Q05493 [cytoplasm] + CoA [peroxisome] + 3-oxo-cis-octadec-9-enoyl-CoA [peroxisome] → acetyl-CoA [peroxisome] + cis-hexadec-7-enoyl-CoA [peroxisome]. acetyl-CoA C-acyltransferase (cis-hexadec-7-enoyl-CoA) (EC 2.3.1.16), encoded by YALI0E18568g. PMID 12697341. Reaction included due to orthology and bidirectional BLAST with S. cerevisiae gene, added by getModelFromHomology
- 0.808164 prot_Q05493 [cytoplasm] + CoA [peroxisome] + 3-oxo-cis-hexadec-7-enoyl-CoA [peroxisome] → acetyl-CoA [peroxisome] + cis-tetradec-5-enoyl-CoA [peroxisome]. acetyl-CoA C-acyltransferase (cis-tetradec-5-enoyl-CoA) (EC 2.3.1.16), encoded by YALI0E18568g. PMID 12697341. Reaction included due to orthology and bidirectional BLAST with S. cerevisiae gene, added by getModelFromHomology
- 0.808164 prot_Q05493 [cytoplasm] + CoA [peroxisome] + 3-oxo-cis-tetradec-5-enoyl-CoA [peroxisome] → acetyl-CoA [peroxisome] + cis-dodec-3-enoyl-CoA [peroxisome]. acetyl-CoA C-acyltransferase (cis-dodec-3-enoyl-CoA) (EC 2.3.1.16), encoded by YALI0E18568g. PMID 12697341. Reaction included due to orthology and bidirectional BLAST with S. cerevisiae gene, added by getModelFromHomology
- 105.87 prot_Q6C928 + 89.1111 prot_Q6CEF2 + 4-hydroxybenzoate + nonaprenyl diphosphate → diphosphate + 2 H+ + nonaprenyl 4-hydroxybenzoate in the cytoplasm. CAAX farnesyltransferase (EC 2.5.1.58), encoded by YALI0D14762g and YALI0B16126g. PMID 1763050. Reaction included due to orthology with S. cerevisiae gene, added by getModelFromHomology
- 105.87 prot_Q6C928 + 89.1111 prot_Q6CEF2 + diphosphate + 2 H+ + nonaprenyl 4-hydroxybenzoate → 4-hydroxybenzoate + nonaprenyl diphosphate in the cytoplasm. CAAX farnesyltransferase (reversible) (EC 2.5.1.58), encoded by YALI0D14762g and YALI0B16126g. PMID 1763050. Reaction included due to orthology with S. cerevisiae gene, added by getModelFromHomology
- 4.44775 prot_Q6C9P6 + citrate → cis-aconitate + H2O in the cytoplasm. citrate to cis-aconitate(3-), cytoplasmic (EC 4.2.1.3), encoded by YALI0D09361g. PMID 15975908.
- 4.53328 prot_Q6C9P6 + cis-aconitate + H2O → citrate in the cytoplasm. citrate to cis-aconitate(3-), cytoplasmic (reversible) (EC 4.2.1.3), encoded by YALI0D09361g. PMID 15975908.
- 0.141243 prot_Q6C5V2 + citrate → cis-aconitate + H2O in the cytoplasm. citrate to cis-aconitate(3-), cytoplasmic (EC 4.2.1.3), encoded by YALI0E14949g. PMID 15975908.
- 0.141243 prot_Q6C5V2 + cis-aconitate + H2O → citrate in the cytoplasm. citrate to cis-aconitate(3-), cytoplasmic (reversible) (EC 4.2.1.3), encoded by YALI0E14949g. PMID 15975908.
- 4.53328 prot_Q6C9P6 + cis-aconitate + H2O → isocitrate in the cytoplasm. cis-aconitate(3-) to isocitrate (EC 4.2.1.3), encoded by YALI0D09361g. PMID 15975908.
- 21.4301 prot_Q6C9P6 + isocitrate → cis-aconitate + H2O in the cytoplasm. cis-aconitate(3-) to isocitrate (reversible) (EC 4.2.1.3), encoded by YALI0D09361g. PMID 15975908.
- 0.141243 prot_Q6C5V2 + cis-aconitate + H2O → isocitrate in the cytoplasm. cis-aconitate(3-) to isocitrate (EC 4.2.1.3), encoded by YALI0E14949g. PMID 15975908.
- 0.141243 prot_Q6C5V2 + isocitrate → cis-aconitate + H2O in the cytoplasm. cis-aconitate(3-) to isocitrate (reversible) (EC 4.2.1.3), encoded by YALI0E14949g. PMID 15975908.
- 0.16232 prot_Q6C4S9 [cytoplasm] + 0.222151 prot_Q6CA97 [cytoplasm] + ATP [mitochondrion] + CoA [mitochondrion] + itaconate [mitochondrion] → ADP [mitochondrion] + itaconyl-CoA [mitochondrion] + phosphate [mitochondrion]. itaconate-CoA ligase (ADP-forming) (EC 6.2.1.5), encoded by YALI0D04741g and YALI0E24013g. PMID 9874242. Reaction included due to orthology and bidirectional BLAST with S. cerevisiae gene, added by getModelFromHomology
- 0.433838 prot_Q6C4S9 [cytoplasm] + 0.59375 prot_Q6CA97 [cytoplasm] + ADP [mitochondrion] + itaconyl-CoA [mitochondrion] + phosphate [mitochondrion] → ATP [mitochondrion] + CoA [mitochondrion] + itaconate [mitochondrion]. itaconate-CoA ligase (ADP-forming) (reversible) (EC 6.2.1.5), encoded by YALI0D04741g and YALI0E24013g. PMID 9874242. Reaction included due to orthology and bidirectional BLAST with S. cerevisiae gene, added by getModelFromHomology
- 0.390526 prot_Q6BZV1 [cytoplasm] + 0.107641 prot_Q6C926 [cytoplasm] + 0.368364 prot_Q6CBE4 [cytoplasm] + 0.311795 prot_Q6CGI2 [cytoplasm] + malonyl-CoA [mitochondrion] + ACP1 [mitochondrion] → carboxyacetyl-ACP [mitochondrion] + CoA [mitochondrion]. malonyl-CoA-ACP transacylase (EC 2.3.1.39), encoded by YALI0F30679g and YALI0A19096g and YALI0C19624g and YALI0D14850g. PMID 15387819. Reaction curated in iYali4.0
- 0.177422 prot_Q6BZV1 [cytoplasm] + 0.0489032 prot_Q6C926 [cytoplasm] + 0.167354 prot_Q6CBE4 [cytoplasm] + 0.141653 prot_Q6CGI2 [cytoplasm] + carboxyacetyl-ACP [mitochondrion] + CoA [mitochondrion] → malonyl-CoA [mitochondrion] + ACP1 [mitochondrion]. malonyl-CoA-ACP transacylase (reversible) (EC 2.3.1.39), encoded by YALI0F30679g and YALI0A19096g and YALI0C19624g and YALI0D14850g. PMID 15387819. Reaction curated in iYali4.0
- 0.0751472 prot_Q6BZY3 [cytoplasm] + 0.0922972 prot_Q6C5F2 [cytoplasm] + 0.0400806 prot_Q6C7X2 [cytoplasm] + malonyl-CoA [mitochondrion] + ACP1 [mitochondrion] → carboxyacetyl-ACP [mitochondrion] + CoA [mitochondrion]. malonyl-CoA-ACP transacylase (EC 2.3.1.39), encoded by YALI0D24629g and YALI0F29975g and YALI0E18590g. PMID 15387819. Reaction curated in iYali4.0
- 0.00475615 prot_Q6BZY3 [cytoplasm] + 0.0058416 prot_Q6C5F2 [cytoplasm] + 0.00253674 prot_Q6C7X2 [cytoplasm] + carboxyacetyl-ACP [mitochondrion] + CoA [mitochondrion] → malonyl-CoA [mitochondrion] + ACP1 [mitochondrion]. malonyl-CoA-ACP transacylase (reversible) (EC 2.3.1.39), encoded by YALI0D24629g and YALI0F29975g and YALI0E18590g. PMID 15387819. Reaction curated in iYali4.0
- 0.00228644 prot_Q6C2B5 + ATP + dIDP → ADP + dITP in the cytoplasm. nucleoside diphosphate kinase (EC 2.7.4.6), encoded by YALI0F09229g. Reaction included due to orthology with S. cerevisiae gene, added by getModelFromHomology
- 0.358438 prot_Q6C2B5 + ADP + dITP → ATP + dIDP in the cytoplasm. nucleoside diphosphate kinase (reversible) (EC 2.7.4.6), encoded by YALI0F09229g. Reaction included due to orthology with S. cerevisiae gene, added by getModelFromHomology
- 0.00228644 prot_Q6C2B5 + ATP + dUDP → ADP + dUTP in the cytoplasm. nucleoside diphosphate kinase (EC 2.7.4.6), encoded by YALI0F09229g. Reaction included due to orthology with S. cerevisiae gene, added by getModelFromHomology
- 0.358438 prot_Q6C2B5 + ADP + dUTP → ATP + dUDP in the cytoplasm. nucleoside diphosphate kinase (reversible) (EC 2.7.4.6), encoded by YALI0F09229g. Reaction included due to orthology with S. cerevisiae gene, added by getModelFromHomology

Subsystem: Biosynthesis of antibiotics